Drug metabolism - cytochrome P450 in Bartonella quintana str. Toulouse
Subsystem of 283165.4 (emmamglass/PATHGENN), a genome-scale metabolic model of Bartonella quintana str. Toulouse. It holds 4 reactions and 2 genes.
The model file names no subsystems; reactions are grouped by the subsystem or pathway that their identifiers have in BiGG, VMH, KEGG or MetaCyc, so a group may be only a fragment of its pathway.
The model names genes by KEGG entries, such as bqu:BQ09800. These are probably homologs, not this organism's own genes.

reaction | equation | compartment | EC | gene rule | PMID
rxn11808_c: 4-Glutathionyl Cyclophosphamide Hydrolase | Aldophosphamide + GSH <=> 4-Glutathionyl cyclophosphamide + H2O | cytosol | 2.5.1.18 | bqu:BQ09800 | -
rxn11834_c: 2-phenyl-1,3-propanediol monocarbamate:NAD+ oxidoreductase | 2-Phenyl-1,3-propanediol monocarbamate + NAD <=> 3-Carbamoyl-2-phenylpropionaldehyde + NADH + H+ | cytosol | 1.1.1.1 | bqu:BQ05280 | -
rxn11838_c: 4-hydroxy-5-phenyltetrahydro-1,3-oxazin-2-one:NAD+ oxidoreductase | 4-Hydroxy-5-phenyltetrahydro-1,3-oxazin-2-one + NAD => 5-Phenyl-1,3-oxazinane-2,4-dione + NADH + H+ | cytosol | 1.1.1.1 | bqu:BQ05280 | -
rxn11809_c: alcophosphamide:NAD+ oxidoreductase | NADH + H+ + Aldophosphamide <=> Alcophosphamide + NAD | cytosol | 1.1.1.1 | bqu:BQ05280 | -

Genes: bqu:BQ09800, bqu:BQ05280